Aminobenzoate degradation in Streptococcus equi subsp. equi
Subsystem of 148942.549 (emmamglass/Bacterial_Pathogens_GENRE_Database), a genome-scale metabolic model of Streptococcus equi subsp. equi. It holds 4 reactions and 8 genes.
The model file names no subsystems; reactions are grouped by the subsystem or pathway that their identifiers have in BiGG, VMH, KEGG or MetaCyc, so a group may be only a fragment of its pathway.
Identifiers like lagg:B0E33_10030 are KEGG genes, often of other species, which seem to stand in for this genome's matching genes.

reaction | equation | compartment | EC | gene rule | PMID
Acylamide aminohydrolase | Benzamide + H2O => Benzoate + NH3 | cytosol | 3.5.1.4 | lagg:B0E33_10030 or vei:Veis_0353 or sezo:SeseC_01512 | -
Benzoyl phosphate phosphohydrolase | Benzoyl phosphate + H2O => Phosphate + H+ + Benzoate | cytosol | 3.6.1.7 | seq:SZO_03200 | -
4-Nitrophenylphosphatase | 4-Nitrophenyl phosphate + H2O <=> PNP + Phosphate | cytosol | 3.1.3.1, 3.1.3.2, 3.1.3.41 | seu:SEQ_1393 or cbe:Cbei_2502 | -
3-hydroxy-5-oxohexanoyl-CoA:acetate CoA-transferase | 3-Hydroxy-5-oxohexanoate + Acetyl-CoA <=> 3-Hydroxy-5-oxohexanoyl-CoA + Acetate | cytosol | 2.8.3.-, 2.8.3.8 | seq:SZO_05200 or sez:Sez_1435 | -

Genes: lagg:B0E33_10030, vei:Veis_0353, sezo:SeseC_01512, seq:SZO_03200, seu:SEQ_1393, cbe:Cbei_2502, seq:SZO_05200, sez:Sez_1435